One subsystem of AGORA2 Acinetobacter sp OIFC021, a genome-scale metabolic model of Acinetobacter sp OIFC021, version 2.01: 12 reactions and 11 genes.

- N6-(1,2-Dicarboxyethyl)-AMP <=> AMP + Fumarate in the cytosol. adenylsuccinate lyase (EC 4.3.2.2), encoded by ACIN5021_RS18800.
- (S)-2-[5-Amino-1-(5-phospho-D-ribosyl)imidazole-4-carboxamido]succinate <=> 5-Amino-1-(5-Phospho-D-ribosyl)imidazole-4-carboxamide + Fumarate in the cytosol. adenylosuccinate lyase (EC 4.3.2.2), encoded by ACIN5021_RS18800.
- 10-Formyltetrahydrofolate + 5-Amino-1-(5-Phospho-D-ribosyl)imidazole-4-carboxamide <=> 5-Formamido-1-(5-phospho-D-ribosyl)imidazole-4-carboxamide + 5,6,7,8-Tetrahydrofolate in the cytosol. Phosphoribosylaminoimidazolecarboxamide Formyltransferase (EC 2.1.2.3), encoded by 903928.3.744_12.peg.
- Water + IMP <=> 5-Formamido-1-(5-phospho-D-ribosyl)imidazole-4-carboxamide in the cytosol. IMP Cyclohydrolase (EC 2.1.2.3, 3.5.4.10), encoded by 903928.3.744_12.peg.
- L-glutamine + Water + 5-Phospho-alpha-D-ribose 1-diphosphate => L-glutamate + Diphosphate + 5-Phospho-beta-D-ribosylamine in the cytosol. Glutamine Phosphoribosyldiphosphate Amidotransferase (EC 2.4.2.14), encoded by 903928.3.638.peg.
- ATP + Glycine + 5-Phospho-beta-D-ribosylamine => ADP + N1-(5-Phospho-D-ribosyl)glycinamide + proton + hydrogenphosphate in the cytosol. phosphoribosylglycinamide synthetase (EC 6.3.4.13), encoded by 903928.3.743.peg.
- 10-Formyltetrahydrofolate + N1-(5-Phospho-D-ribosyl)glycinamide => N2-Formyl-N1-(5-phospho-D-ribosyl)glycinamide + proton + 5,6,7,8-Tetrahydrofolate in the cytosol. phosphoribosylglycinamide formyltransferase, irreversible (EC 2.1.2.2), encoded by 903928.3.1132_4.peg or 903928.3.2639_3.peg.
- ATP + N2-Formyl-N1-(5-phospho-D-ribosyl)glycinamide + L-glutamine + Water => ADP + 2-(Formamido)-N1-(5-phospho-D-ribosyl)acetamidine + L-glutamate + proton + hydrogenphosphate in the cytosol. Phosphoribosylformylglycinamidine Synthase (EC 6.3.5.3), encoded by 903928.3.2661_5_6.peg or 903928.3.2661_5_6.peg.
- ATP + 2-(Formamido)-N1-(5-phospho-D-ribosyl)acetamidine => ADP + 5-amino-1-(5-phospho-D-ribosyl)imidazole + 2 proton + hydrogenphosphate in the cytosol. phosphoribosylaminoimidazole synthase (EC 6.3.3.1), encoded by 903928.3.2640_8.peg.
- 5-amino-1-(5-phospho-D-ribosyl)imidazole + ATP + Bicarbonate => 5-amino-1-(5-phospho-D-ribosyl)imidazole-4-carboxylate + ADP + proton + hydrogenphosphate in the cytosol. Phosphoribosylaminoimidazole carboxylase (EC 4.1.1.21), encoded by 903928.3.2406_9.peg.
- 5-amino-1-(5-phospho-D-ribosyl)imidazole-4-carboxylate + L-aspartate + ATP => (S)-2-[5-Amino-1-(5-phospho-D-ribosyl)imidazole-4-carboxamido]succinate + ADP + proton + hydrogenphosphate in the cytosol. phosphoribosylaminoimidazolesuccinocarboxamide synthase (EC 6.3.2.6), encoded by 903928.3.3404_10.peg.
- ATP + Formate + N1-(5-Phospho-D-ribosyl)glycinamide => ADP + N2-Formyl-N1-(5-phospho-D-ribosyl)glycinamide + proton + hydrogenphosphate in the cytosol. GAR transformylase-T (EC 2.1.2.-), encoded by ACIN5021_RS10650.

Subsystem: Purine synthesis